Pathway: Biosynthesis of cofactors - Photorhabdus akhurstii (part 1 of 2)
KEGG pathway pakh01240
Organism: Photorhabdus akhurstii (Prokaryotes > Bacteria > Enterobacteria > Photorhabdus)
Derived from the reference map by orthology, which does not show that the pathway is active here.
Class: Pathway map

Heme biosynthesis, plants and bacteria, glutamate => heme (module M00121, complete in this genome)
Step 1: L-Glutamate => L-Glutamyl-tRNA(Glu). tRNA(Glu) + L-Glutamate + ATP <=> L-Glutamyl-tRNA(Glu) + Diphosphate + AMP (R05578, EC 6.1.1.17). Catalysed by glutamyl-tRNA synthetase: B0X70_07130.
Step 2: L-Glutamyl-tRNA(Glu) => (S)-4-Amino-5-oxopentanoate. L-Glutamyl-tRNA(Glu) + NADPH + H+ <=> (S)-4-Amino-5-oxopentanoate + tRNA(Glu) + NADP+ (R04109, EC 1.2.1.70). Catalysed by glutamyl-tRNA reductase: B0X70_10640.
Step 3: (S)-4-Amino-5-oxopentanoate => 5-Aminolevulinate. 5-Aminolevulinate <=> (S)-4-Amino-5-oxopentanoate (R02272, EC 5.4.3.8). Catalysed by glutamate-1-semialdehyde 2,1-aminomutase: B0X70_04860.
Step 4: 5-Aminolevulinate => Porphobilinogen. 2 5-Aminolevulinate <=> Porphobilinogen + 2 H2O (R00036, EC 4.2.1.24). Catalysed by porphobilinogen synthase: B0X70_22335, B0X70_22980.
Step 5: Porphobilinogen => Hydroxymethylbilane. 4 Porphobilinogen + H2O <=> Hydroxymethylbilane + 4 Ammonia (R00084, EC 2.5.1.61). Catalysed by hydroxymethylbilane synthase: B0X70_23460.
Step 6: Hydroxymethylbilane => Uroporphyrinogen III. Hydroxymethylbilane <=> Uroporphyrinogen III + H2O (R03165, EC 4.2.1.75). Catalysed by uroporphyrinogen-III synthase: B0X70_23465.
Step 7: Uroporphyrinogen III => Coproporphyrinogen III. Uroporphyrinogen III <=> Coproporphyrinogen III + 4 CO2 (R03197, EC 4.1.1.37). Catalysed by uroporphyrinogen decarboxylase: B0X70_02340.
Step 8: Coproporphyrinogen III => Protoporphyrinogen IX. Coproporphyrinogen III + Oxygen <=> Protoporphyrinogen IX + 2 CO2 + 2 H2O (R03220, EC 1.3.3.3). Catalysed by coproporphyrinogen III oxidase: B0X70_07030. Alternatively: Coproporphyrinogen III + 2 S-Adenosyl-L-methionine <=> Protoporphyrinogen IX + 2 CO2 + 2 L-Methionine + 2 5'-Deoxyadenosine (R06895, EC 1.3.98.3). Catalysed by oxygen-independent coproporphyrinogen III oxidase: B0X70_00980.
Step 9: Protoporphyrinogen IX => Protoporphyrin. Protoporphyrinogen IX + 3 Quinone <=> Protoporphyrin + 3 Hydroquinone (R09489, EC 1.3.5.3). Catalysed by menaquinone-dependent protoporphyrinogen oxidase: B0X70_22290.
Step 10: Protoporphyrin => Heme. Protoporphyrin + Fe2+ <=> Heme + 2 H+ (R00310, EC 4.98.1.1). Catalysed by protoporphyrin/coproporphyrin ferrochelatase: B0X70_19100.

Cobalamin biosynthesis, cobyrinate a,c-diamide => cobalamin (module M00122, complete in this genome)
Step 1: Cob(II)yrinate a,c diamide => Adenosyl cobyrinate a,c diamide. 2 ATP + 2 Cob(II)yrinate a,c diamide + [Reduced NADPH---hemoprotein reductase] <=> 2 Triphosphate + 2 Adenosyl cobyrinate a,c diamide + [Oxidized NADPH---hemoprotein reductase] (R12184, EC 2.5.1.17). Catalysed by cob(I)alamin adenosyltransferase: B0X70_12445, B0X70_15175.
Step 2: Adenosyl cobyrinate a,c diamide => Adenosyl cobyrinate hexaamide. Adenosyl cobyrinate a,c diamide + 4 L-Glutamine + 4 ATP + 4 H2O <=> Adenosyl cobyrinate hexaamide + 4 L-Glutamate + 4 Orthophosphate + 4 ADP (R05225, EC 6.3.5.10). Catalysed by adenosylcobyric acid synthase: B0X70_15300.
Step 3: Adenosyl cobyrinate hexaamide => Adenosyl cobinamide. ATP + Adenosyl cobyrinate hexaamide + (R)-1-Aminopropan-2-ol <=> ADP + Orthophosphate + Adenosyl cobinamide (R07302, EC 6.3.1.10). Catalysed by adenosylcobinamide-phosphate synthase: B0X70_15355.
Step 4: Adenosyl cobinamide => Adenosyl cobinamide phosphate. Adenosyl cobinamide + ATP <=> Adenosyl cobinamide phosphate + ADP (R05221, EC 2.7.1.156). Catalysed by adenosylcobinamide kinase / adenosylcobinamide-phosphate guanylyltransferase: B0X70_15295. Alternatively: Adenosyl cobinamide + GTP <=> Adenosyl cobinamide phosphate + GDP (R06558, EC 2.7.1.156). Catalysed by adenosylcobinamide kinase / adenosylcobinamide-phosphate guanylyltransferase: B0X70_15295.
Alternative to steps 3-4: Adenosyl cobyrinate hexaamide => Adenosyl cobinamide phosphate. Adenosyl cobyrinate hexaamide + D-1-Aminopropan-2-ol O-phosphate + ATP <=> Adenosyl cobinamide phosphate + ADP + Orthophosphate (R06529, EC 6.3.1.10). Catalysed by adenosylcobinamide-phosphate synthase: B0X70_15355.
Step 5: Adenosyl cobinamide phosphate => Adenosine-GDP-cobinamide. Adenosyl cobinamide phosphate + GTP <=> Adenosine-GDP-cobinamide + Diphosphate (R05222, EC 2.7.7.62). Catalysed by adenosylcobinamide kinase / adenosylcobinamide-phosphate guanylyltransferase: B0X70_15295.
Step 6: New starting compound: Dimethylbenzimidazole => N1-(5-Phospho-alpha-D-ribosyl)-5,6-dimethylbenzimidazole. Nicotinate D-ribonucleotide + Dimethylbenzimidazole <=> Nicotinate + N1-(5-Phospho-alpha-D-ribosyl)-5,6-dimethylbenzimidazole + H+ (R04148, EC 2.4.2.21). Catalysed by nicotinate-nucleotide--dimethylbenzimidazole phosphoribosyltransferase: B0X70_15260.
Step 7: N1-(5-Phospho-alpha-D-ribosyl)-5,6-dimethylbenzimidazole => alpha-Ribazole. N1-(5-Phospho-alpha-D-ribosyl)-5,6-dimethylbenzimidazole + H2O <=> alpha-Ribazole + Orthophosphate (R04594, EC 3.1.3.73). Catalysed by alpha-ribazole phosphatase: B0X70_15265.
Step 8: Adenosine-GDP-cobinamide + alpha-Ribazole => Cobamide coenzyme. Cobamide coenzyme + GMP <=> Adenosine-GDP-cobinamide + alpha-Ribazole (R05223, EC 2.7.8.26). Catalysed by adenosylcobinamide-GDP ribazoletransferase: B0X70_15290.

Pimeloyl-ACP biosynthesis, BioC-BioH pathway, malonyl-ACP => pimeloyl-ACP (module M00572, complete in this genome)
Step 1: Malonyl-[acyl-carrier protein] => Malonyl-[acp] methyl ester. S-Adenosyl-L-methionine + Malonyl-[acyl-carrier protein] <=> S-Adenosyl-L-homocysteine + Malonyl-[acp] methyl ester (R09543, EC 2.1.1.197). Catalysed by malonyl-CoA O-methyltransferase: B0X70_07760.
Step 2: Malonyl-[acp] methyl ester => 3-Ketoglutaryl-[acp] methyl ester. Malonyl-[acp] methyl ester + Malonyl-[acyl-carrier protein] <=> 3-Ketoglutaryl-[acp] methyl ester + CO2 + Acyl-carrier protein (R10115, EC 2.3.1.179, 2.3.1.41). Catalysed by 3-oxoacyl-[acyl-carrier-protein] synthase I: B0X70_16405; 3-oxoacyl-[acyl-carrier-protein] synthase II: B0X70_10690, B0X70_11415, B0X70_14465, B0X70_21785, B0X70_23635.
Step 3: 3-Ketoglutaryl-[acp] methyl ester => 3-Hydroxyglutaryl-[acp] methyl ester. 3-Ketoglutaryl-[acp] methyl ester + NADPH + H+ <=> 3-Hydroxyglutaryl-[acp] methyl ester + NADP+ (R10116, EC 1.1.1.100). Catalysed by 3-oxoacyl-[acyl-carrier protein] reductase: B0X70_08015, B0X70_10670, fabG (B0X70_14475), B0X70_23645.
Step 4: 3-Hydroxyglutaryl-[acp] methyl ester => Enoylglutaryl-[acp] methyl ester. 3-Hydroxyglutaryl-[acp] methyl ester <=> Enoylglutaryl-[acp] methyl ester + H2O (R10117, EC 4.2.1.59). Catalysed by 3-hydroxyacyl-[acyl-carrier-protein] dehydratase: B0X70_03900.
Step 5: Enoylglutaryl-[acp] methyl ester => Glutaryl-[acp] methyl ester. Enoylglutaryl-[acp] methyl ester + NADPH + H+ <=> Glutaryl-[acp] methyl ester + NADP+ (R10118, EC 1.3.1.10). Catalysed by enoyl-[acyl-carrier protein] reductase I: B0X70_13160.
Step 6: Glutaryl-[acp] methyl ester => 3-Ketopimeloyl-[acp] methyl ester. Glutaryl-[acp] methyl ester + Malonyl-[acyl-carrier protein] <=> 3-Ketopimeloyl-[acp] methyl ester + CO2 + Acyl-carrier protein (R10119, EC 2.3.1.179, 2.3.1.41). Catalysed by 3-oxoacyl-[acyl-carrier-protein] synthase I: B0X70_16405; 3-oxoacyl-[acyl-carrier-protein] synthase II: B0X70_10690, B0X70_11415, B0X70_14465, B0X70_21785, B0X70_23635.
Step 7: 3-Ketopimeloyl-[acp] methyl ester => 3-Hydroxypimeloyl-[acp] methyl ester. 3-Ketopimeloyl-[acp] methyl ester + NADPH + H+ <=> 3-Hydroxypimeloyl-[acp] methyl ester + NADP+ (R10120, EC 1.1.1.100). Catalysed by 3-oxoacyl-[acyl-carrier protein] reductase: B0X70_08015, B0X70_10670, fabG, B0X70_23645.
Step 8: 3-Hydroxypimeloyl-[acp] methyl ester => Enoylpimeloyl-[acp] methyl ester. 3-Hydroxypimeloyl-[acp] methyl ester <=> Enoylpimeloyl-[acp] methyl ester + H2O (R10121, EC 4.2.1.59). Catalysed by 3-hydroxyacyl-[acyl-carrier-protein] dehydratase: B0X70_03900.
Step 9: Enoylpimeloyl-[acp] methyl ester => Pimeloyl-[acyl-carrier protein] methyl ester. Enoylpimeloyl-[acp] methyl ester + NADPH + H+ <=> Pimeloyl-[acyl-carrier protein] methyl ester + NADP+ (R10122, EC 1.3.1.10). Catalysed by enoyl-[acyl-carrier protein] reductase I: B0X70_13160.
Step 10: Pimeloyl-[acyl-carrier protein] methyl ester => Pimeloyl-[acyl-carrier protein]. Pimeloyl-[acyl-carrier protein] methyl ester + H2O <=> Pimeloyl-[acyl-carrier protein] + Methanol (R09725, EC 3.1.1.85). Catalysed by pimeloyl-[acyl-carrier protein] methyl ester esterase: B0X70_00825.

Riboflavin biosynthesis, plants and bacteria, GTP => riboflavin/FMN/FAD (module M00125, complete in this genome)
Step 1: GTP => 2,5-Diamino-6-(5-phospho-D-ribosylamino)pyrimidin-4(3H)-one. GTP + 4 H2O <=> Formate + 2,5-Diamino-6-(5-phospho-D-ribosylamino)pyrimidin-4(3H)-one + 2 Orthophosphate (R00425, EC 3.5.4.25). Catalysed by GTP cyclohydrolase II: B0X70_12385.
Step 2: 2,5-Diamino-6-(5-phospho-D-ribosylamino)pyrimidin-4(3H)-one => 5-Amino-6-(5'-phosphoribosylamino)uracil. 2,5-Diamino-6-(5-phospho-D-ribosylamino)pyrimidin-4(3H)-one + H2O <=> 5-Amino-6-(5'-phosphoribosylamino)uracil + Ammonia (R03459, EC 3.5.4.26). Catalysed by diaminohydroxyphosphoribosylaminopyrimidine deaminase / 5-amino-6-(5-phosphoribosylamino)uracil reductase: B0X70_19400.
Step 3: 5-Amino-6-(5'-phosphoribosylamino)uracil => 5-Amino-6-(5'-phospho-D-ribitylamino)uracil. 5-Amino-6-(5'-phospho-D-ribitylamino)uracil + NADP+ <=> 5-Amino-6-(5'-phosphoribosylamino)uracil + NADPH + H+ (R03458, EC 1.1.1.193). Catalysed by diaminohydroxyphosphoribosylaminopyrimidine deaminase / 5-amino-6-(5-phosphoribosylamino)uracil reductase: B0X70_19400.
Step 4: 5-Amino-6-(5'-phospho-D-ribitylamino)uracil => 5-Amino-6-(1-D-ribitylamino)uracil. 5-Amino-6-(5'-phospho-D-ribitylamino)uracil + H2O <=> 5-Amino-6-(1-D-ribitylamino)uracil + Orthophosphate (R07280, EC 3.1.3.104). Catalysed by FMN hydrolase / 5-amino-6-(5-phospho-D-ribitylamino)uracil phosphatase: B0X70_23425.
Step 5: New starting compound: D-Ribulose 5-phosphate => L-3,4-Dihydroxybutan-2-one 4-phosphate. D-Ribulose 5-phosphate <=> L-3,4-Dihydroxybutan-2-one 4-phosphate + Formate (R07281, EC 4.1.99.12). Catalysed by 3,4-dihydroxy 2-butanone 4-phosphate synthase: B0X70_19840.
Step 6: 5-Amino-6-(1-D-ribitylamino)uracil + L-3,4-Dihydroxybutan-2-one 4-phosphate => 6,7-Dimethyl-8-(D-ribityl)lumazine. 5-Amino-6-(1-D-ribitylamino)uracil + L-3,4-Dihydroxybutan-2-one 4-phosphate <=> 6,7-Dimethyl-8-(D-ribityl)lumazine + 2 H2O + Orthophosphate (R04457, EC 2.5.1.78). Catalysed by 6,7-dimethyl-8-ribityllumazine synthase: B0X70_19395.
Step 7: 6,7-Dimethyl-8-(D-ribityl)lumazine => Riboflavin. 2 6,7-Dimethyl-8-(D-ribityl)lumazine <=> Riboflavin + 5-Amino-6-(1-D-ribitylamino)uracil (R00066, EC 2.5.1.9). Catalysed by riboflavin synthase: B0X70_13250, B0X70_18980.
Step 8: Riboflavin => FMN. ATP + Riboflavin <=> ADP + FMN (R00549, EC 2.7.1.26). Catalysed by riboflavin kinase / FMN adenylyltransferase: B0X70_03460.
Step 9: FMN => FAD. ATP + FMN <=> Diphosphate + FAD (R00161, EC 2.7.7.2). Catalysed by riboflavin kinase / FMN adenylyltransferase: B0X70_03460.

Menaquinone biosynthesis, chorismate (+ polyprenyl-PP) => menaquinol (module M00116, complete in this genome)
Step 1: Chorismate <=> Isochorismate (R01717, EC 5.4.4.2). Catalysed by menaquinone-specific isochorismate synthase: B0X70_15755.
Step 2: Isochorismate => 2-Succinyl-5-enolpyruvyl-6-hydroxy-3-cyclohexene-1-carboxylate. Isochorismate + 2-Oxoglutarate <=> 2-Succinyl-5-enolpyruvyl-6-hydroxy-3-cyclohexene-1-carboxylate + CO2 (R08165, EC 2.2.1.9). Catalysed by 2-succinyl-5-enolpyruvyl-6-hydroxy-3-cyclohexene-1-carboxylate synthase: B0X70_15750.
Step 3: 2-Succinyl-5-enolpyruvyl-6-hydroxy-3-cyclohexene-1-carboxylate => (1R,6R)-6-Hydroxy-2-succinylcyclohexa-2,4-diene-1-carboxylate. 2-Succinyl-5-enolpyruvyl-6-hydroxy-3-cyclohexene-1-carboxylate <=> (1R,6R)-6-Hydroxy-2-succinylcyclohexa-2,4-diene-1-carboxylate + Pyruvate (R08166, EC 4.2.99.20). Catalysed by 2-succinyl-6-hydroxy-2,4-cyclohexadiene-1-carboxylate synthase: B0X70_15745.
Step 4: (1R,6R)-6-Hydroxy-2-succinylcyclohexa-2,4-diene-1-carboxylate => 2-Succinylbenzoate. 2-Succinylbenzoate + H2O <=> (1R,6R)-6-Hydroxy-2-succinylcyclohexa-2,4-diene-1-carboxylate (R04031, EC 4.2.1.113). Catalysed by o-succinylbenzoate synthase: B0X70_15735.
Step 5: 2-Succinylbenzoate => 2-Succinylbenzoyl-CoA. ATP + 2-Succinylbenzoate + CoA <=> AMP + Diphosphate + 2-Succinylbenzoyl-CoA (R04030, EC 6.2.1.26). Catalysed by o-succinylbenzoate---CoA ligase: B0X70_15730.
Step 6: 2-Succinylbenzoyl-CoA => 1,4-Dihydroxy-2-naphthoyl-CoA. 2-Succinylbenzoyl-CoA <=> 1,4-Dihydroxy-2-naphthoyl-CoA + H2O (R07263, EC 4.1.3.36). Catalysed by naphthoate synthase: B0X70_15740.
Step 7: 1,4-Dihydroxy-2-naphthoyl-CoA => 1,4-Dihydroxy-2-naphthoate. 1,4-Dihydroxy-2-naphthoyl-CoA + H2O <=> 1,4-Dihydroxy-2-naphthoate + CoA (R07262, EC 3.1.2.28). Catalysed by 1,4-dihydroxy-2-naphthoyl-CoA hydrolase: B0X70_13340.
Step 8: 1,4-Dihydroxy-2-naphthoate + all-trans-Polyprenyl diphosphate => Demethylmenaquinol. all-trans-Polyprenyl diphosphate + 1,4-Dihydroxy-2-naphthoate <=> Demethylmenaquinol + Diphosphate + CO2 (R10757, EC 2.5.1.74). Catalysed by 1,4-dihydroxy-2-naphthoate polyprenyltransferase: B0X70_24160.
Step 9: Demethylmenaquinol => Menaquinol. Demethylmenaquinol + S-Adenosyl-L-methionine <=> Menaquinol + S-Adenosyl-L-homocysteine (R09736, EC 2.1.1.163). Catalysed by demethylmenaquinone methyltransferase / 2-methoxy-6-polyprenyl-1,4-benzoquinol methylase: B0X70_22365.

Ubiquinone biosynthesis, prokaryotes, chorismate (+ polyprenyl-PP) => ubiquinol (module M00117, complete in this genome)
Step 1: Chorismate <=> 4-Hydroxybenzoate. 4-Hydroxybenzoate + Pyruvate <=> Chorismate (R01302, EC 4.1.3.40). Catalysed by chorismate lyase: B0X70_02495.
Step 2: 4-Hydroxybenzoate + all-trans-Polyprenyl diphosphate => 4-Hydroxy-3-polyprenylbenzoate. all-trans-Polyprenyl diphosphate + 4-Hydroxybenzoate <=> 4-Hydroxy-3-polyprenylbenzoate + Diphosphate (R05000, EC 2.5.1.39). Catalysed by 4-hydroxybenzoate polyprenyltransferase: B0X70_02500.
Step 3: 4-Hydroxy-3-polyprenylbenzoate => 2-Polyprenylphenol. 2-Polyprenylphenol + CO2 <=> 4-Hydroxy-3-polyprenylbenzoate (R04985, EC 4.1.1.98). Catalysed by 4-hydroxy-3-polyprenylbenzoate decarboxylase: B0X70_22325; flavin prenyltransferase: B0X70_16315.
Step 4: 2-Polyprenylphenol => 2-Polyprenyl-6-hydroxyphenol. 2-Polyprenylphenol + NADPH + H+ + Oxygen <=> 2-Polyprenyl-6-hydroxyphenol + NADP+ + H2O (R08768, EC 1.14.13.240). Catalysed by 2-polyprenylphenol 6-hydroxylase: B0X70_18155.
Step 5: 2-Polyprenyl-6-hydroxyphenol => 2-Polyprenyl-6-methoxyphenol. 2-Polyprenyl-6-hydroxyphenol + S-Adenosyl-L-methionine <=> 2-Polyprenyl-6-methoxyphenol + S-Adenosyl-L-homocysteine (R08769, EC 2.1.1.222). Catalysed by 2-polyprenyl-6-hydroxyphenyl methylase / 3-demethylubiquinone-9 3-methyltransferase: B0X70_15635.
Step 6: 2-Polyprenyl-6-methoxyphenol => 2-Methoxy-6-all-trans-polyprenyl-1,4-benzoquinol. 2-Polyprenyl-6-methoxyphenol + Oxygen <=> 2-Methoxy-6-all-trans-polyprenyl-1,4-benzoquinol + H2O (R12658, EC 1.14.13.-). Catalysed by 2-octaprenyl-6-methoxyphenol hydroxylase: B0X70_18160.
Step 7: 2-Methoxy-6-all-trans-polyprenyl-1,4-benzoquinol => 5-Methoxy-2-methyl-3-(all-trans-polyprenyl)benzene-1,4-diol. S-Adenosyl-L-methionine + 2-Methoxy-6-all-trans-polyprenyl-1,4-benzoquinol <=> S-Adenosyl-L-homocysteine + 5-Methoxy-2-methyl-3-(all-trans-polyprenyl)benzene-1,4-diol (R09737, EC 2.1.1.201). Catalysed by demethylmenaquinone methyltransferase / 2-methoxy-6-polyprenyl-1,4-benzoquinol methylase: B0X70_22365.
Step 8: 5-Methoxy-2-methyl-3-(all-trans-polyprenyl)benzene-1,4-diol => 3-Demethylubiquinol. 5-Methoxy-2-methyl-3-(all-trans-polyprenyl)benzene-1,4-diol + Reduced acceptor + Oxygen <=> 3-Demethylubiquinol + Acceptor + H2O (R12067, EC 1.14.99.60). Catalysed by 3-demethoxyubiquinol 3-hydroxylase: ubiF (B0X70_06690).
Step 9: 3-Demethylubiquinol => Ubiquinol. S-Adenosyl-L-methionine + 3-Demethylubiquinol <=> S-Adenosyl-L-homocysteine + Ubiquinol (R12657, EC 2.1.1.64). Catalysed by 2-polyprenyl-6-hydroxyphenyl methylase / 3-demethylubiquinone-9 3-methyltransferase: B0X70_15635.

Tetrahydrofolate biosynthesis, GTP => THF (module M00126, complete in this genome)
Step 1: GTP => Formamidopyrimidine nucleoside triphosphate. GTP + H2O <=> Formamidopyrimidine nucleoside triphosphate (R00428, EC 3.5.4.16). Catalysed by GTP cyclohydrolase IA: B0X70_08025, B0X70_14240.
Step 2: Formamidopyrimidine nucleoside triphosphate => 2,5-Diaminopyrimidine nucleoside triphosphate. Formamidopyrimidine nucleoside triphosphate + H2O <=> 2,5-Diaminopyrimidine nucleoside triphosphate + Formate (R05046, EC 3.5.4.16). Catalysed by GTP cyclohydrolase IA: B0X70_08025, B0X70_14240.
Step 3: 2,5-Diaminopyrimidine nucleoside triphosphate <=> 2,5-Diamino-6-(5'-triphosphoryl-3',4'-trihydroxy-2'-oxopentyl)-amino-4-oxopyrimidine (R05048, EC 3.5.4.16). Catalysed by GTP cyclohydrolase IA: B0X70_08025, B0X70_14240.
Step 4: 2,5-Diamino-6-(5'-triphosphoryl-3',4'-trihydroxy-2'-oxopentyl)-amino-4-oxopyrimidine => 7,8-Dihydroneopterin 3'-triphosphate. 7,8-Dihydroneopterin 3'-triphosphate + H2O <=> 2,5-Diamino-6-(5'-triphosphoryl-3',4'-trihydroxy-2'-oxopentyl)-amino-4-oxopyrimidine (R04639, EC 3.5.4.16). Catalysed by GTP cyclohydrolase IA: B0X70_08025, B0X70_14240.
Step 5: 7,8-Dihydroneopterin 3'-triphosphate => Dihydroneopterin phosphate. 7,8-Dihydroneopterin 3'-triphosphate + H2O <=> Dihydroneopterin phosphate + Diphosphate (R04638, EC 3.6.1.67). Catalysed by dihydroneopterin triphosphate diphosphatase: B0X70_10945.
Step 6: Dihydroneopterin phosphate => 7,8-Dihydroneopterin. Reaction R04621. No gene is listed for this step.
Alternative to steps 5-6: 7,8-Dihydroneopterin 3'-triphosphate => 7,8-Dihydroneopterin. 7,8-Dihydroneopterin 3'-triphosphate + 3 H2O <=> 7,8-Dihydroneopterin + 3 Orthophosphate (R04620, EC 3.1.3.1). Catalysed by alkaline phosphatase: B0X70_02995.
Step 7: 7,8-Dihydroneopterin => 6-(Hydroxymethyl)-7,8-dihydropterin. 7,8-Dihydroneopterin <=> Glycolaldehyde + 6-(Hydroxymethyl)-7,8-dihydropterin (R03504, EC 4.1.2.25). Catalysed by 7,8-dihydroneopterin aldolase/epimerase/oxygenase: folB (B0X70_19895).
Step 8: 6-(Hydroxymethyl)-7,8-dihydropterin => 6-Hydroxymethyl-7,8-dihydropterin diphosphate. ATP + 6-(Hydroxymethyl)-7,8-dihydropterin <=> AMP + 6-Hydroxymethyl-7,8-dihydropterin diphosphate (R03503, EC 2.7.6.3). Catalysed by 2-amino-4-hydroxy-6-hydroxymethyldihydropteridine diphosphokinase: B0X70_04720, B0X70_14270.
Step 9: From the product of step 7: 6-(Hydroxymethyl)-7,8-dihydropterin => Dihydropteroate. 6-(Hydroxymethyl)-7,8-dihydropterin + 4-Aminobenzoate <=> Dihydropteroate + H2O (R03066, EC 2.5.1.15). Catalysed by dihydropteroate synthase: B0X70_22835.
Step 10: From the product of step 8: 6-Hydroxymethyl-7,8-dihydropterin diphosphate => Dihydropteroate. 6-Hydroxymethyl-7,8-dihydropterin diphosphate + 4-Aminobenzoate <=> Diphosphate + Dihydropteroate (R03067, EC 2.5.1.15). Catalysed by dihydropteroate synthase: B0X70_22835.
Step 11: Dihydropteroate => Dihydrofolate. ATP + Dihydropteroate + L-Glutamate <=> ADP + Orthophosphate + Dihydrofolate (R02237, EC 6.3.2.12, 6.3.2.17). Catalysed by dihydrofolate synthase / folylpolyglutamate synthase: B0X70_16335.
Step 12: Dihydrofolate <=> Tetrahydrofolate. Tetrahydrofolate + NAD+ <=> Dihydrofolate + NADH + H+ (R00936, EC 1.5.1.3). Catalysed by dihydrofolate reductase: folA (B0X70_03505). Alternatively: Tetrahydrofolate + NADP+ <=> Dihydrofolate + NADPH + H+ (R00939, EC 1.5.1.3). Catalysed by dihydrofolate reductase: folA.

Thiamine biosynthesis, prokaryotes, AIR (+ DXP/tyrosine) => TMP/TPP (module M00127, complete in this genome)
Step 1: Sulfur-carrier protein => Adenylyl-[sulfur-carrier protein]. Sulfur-carrier protein + ATP <=> Adenylyl-[sulfur-carrier protein] + Diphosphate (R07459, EC 2.7.7.73). Catalysed by sulfur carrier protein ThiS adenylyltransferase: B0X70_02300.
Step 2: Adenylyl-[sulfur-carrier protein] => Thiocarboxy-[sulfur-carrier protein]. [Enzyme]-S-sulfanylcysteine + Adenylyl-[sulfur-carrier protein] + Reduced acceptor <=> AMP + Thiocarboxy-[sulfur-carrier protein] + [Enzyme]-cysteine + Acceptor (R07461, EC 2.8.1.4). Catalysed by tRNA uracil 4-sulfurtransferase: B0X70_19345.
Step 3: New starting compound: L-Tyrosine => Iminoglycine. L-Tyrosine + S-Adenosyl-L-methionine + Reduced acceptor <=> Iminoglycine + 4-Cresol + 5'-Deoxyadenosine + L-Methionine + Acceptor (R10246, EC 4.1.99.19). Catalysed by 2-iminoacetate synthase: B0X70_02285.
Step 4: 1-Deoxy-D-xylulose 5-phosphate + Iminoglycine + Thiocarboxy-[sulfur-carrier protein] => 2-[(2R,5Z)-2-Carboxy-4-methylthiazol-5(2H)-ylidene]ethyl phosphate. 1-Deoxy-D-xylulose 5-phosphate + Iminoglycine + Thiocarboxy-[sulfur-carrier protein] <=> 2-[(2R,5Z)-2-Carboxy-4-methylthiazol-5(2H)-ylidene]ethyl phosphate + Sulfur-carrier protein + 2 H2O (R10247, EC 2.8.1.10). Catalysed by thiazole synthase: B0X70_02290.
Step 5: 2-[(2R,5Z)-2-Carboxy-4-methylthiazol-5(2H)-ylidene]ethyl phosphate => 2-(2-Carboxy-4-methylthiazol-5-yl)ethyl phosphate. Reaction R09977. No gene is listed for this step.
Step 6: New starting compound: Aminoimidazole ribotide => 4-Amino-2-methyl-5-(phosphooxymethyl)pyrimidine. Aminoimidazole ribotide + S-Adenosyl-L-methionine <=> 4-Amino-2-methyl-5-(phosphooxymethyl)pyrimidine + 5'-Deoxyadenosine + L-Methionine + Formate + CO (R03472, EC 4.1.99.17). Catalysed by phosphomethylpyrimidine synthase: B0X70_02310.
Step 7: 4-Amino-2-methyl-5-(phosphooxymethyl)pyrimidine => 4-Amino-5-hydroxymethyl-2-methylpyrimidine diphosphate. ATP + 4-Amino-2-methyl-5-(phosphooxymethyl)pyrimidine <=> ADP + 4-Amino-5-hydroxymethyl-2-methylpyrimidine diphosphate (R04509, EC 2.7.4.7). Catalysed by hydroxymethylpyrimidine/phosphomethylpyrimidine kinase: B0X70_14185.
Step 8: 4-Amino-5-hydroxymethyl-2-methylpyrimidine diphosphate + 2-(2-Carboxy-4-methylthiazol-5-yl)ethyl phosphate => Thiamin monophosphate. 4-Amino-5-hydroxymethyl-2-methylpyrimidine diphosphate + 2-(2-Carboxy-4-methylthiazol-5-yl)ethyl phosphate <=> Thiamin monophosphate + Diphosphate + CO2 (R10712, EC 2.5.1.3). Catalysed by thiamine-phosphate pyrophosphorylase: B0X70_02305.
Step 9: Thiamin monophosphate => Thiamin diphosphate. ATP + Thiamin monophosphate <=> ADP + Thiamin diphosphate (R00617, EC 2.7.4.16). Catalysed by thiamine-monophosphate kinase: B0X70_19385.

Pyridoxal phosphate biosynthesis, erythrose-4P => pyridoxal-P (module M00124, complete in this genome)
Step 1: D-Erythrose 4-phosphate <=> 4-Phospho-D-erythronate. D-Erythrose 4-phosphate + NAD+ + H2O <=> 4-Phospho-D-erythronate + NADH + H+ (R01825, EC 1.2.1.72). Catalysed by D-erythrose 4-phosphate dehydrogenase: B0X70_05115.
Step 2: 4-Phospho-D-erythronate <=> 2-Oxo-3-hydroxy-4-phosphobutanoate. 4-Phospho-D-erythronate + NAD+ <=> 2-Oxo-3-hydroxy-4-phosphobutanoate + NADH + H+ (R04210, EC 1.1.1.290). Catalysed by erythronate-4-phosphate dehydrogenase: B0X70_16360.
Step 3: 2-Oxo-3-hydroxy-4-phosphobutanoate <=> O-Phospho-4-hydroxy-L-threonine. O-Phospho-4-hydroxy-L-threonine + 2-Oxoglutarate <=> 2-Oxo-3-hydroxy-4-phosphobutanoate + L-Glutamate (R05085, EC 2.6.1.52). Catalysed by phosphoserine aminotransferase: B0X70_08425.
Step 4: O-Phospho-4-hydroxy-L-threonine => 2-Amino-3-oxo-4-phosphonooxybutyrate. O-Phospho-4-hydroxy-L-threonine + NAD+ <=> 2-Amino-3-oxo-4-phosphonooxybutyrate + NADH + H+ (R05681, EC 1.1.1.262). Catalysed by 4-hydroxythreonine-4-phosphate dehydrogenase: B0X70_03525.
Step 5: 2-Amino-3-oxo-4-phosphonooxybutyrate => 3-Amino-2-oxopropyl phosphate. 2-Amino-3-oxo-4-phosphonooxybutyrate <=> 3-Amino-2-oxopropyl phosphate + CO2 (R07406, EC 1.1.1.262). Catalysed by 4-hydroxythreonine-4-phosphate dehydrogenase: B0X70_03525.
Step 6: 3-Amino-2-oxopropyl phosphate => Pyridoxine phosphate. 3-Amino-2-oxopropyl phosphate + 1-Deoxy-D-xylulose 5-phosphate <=> Pyridoxine phosphate + Orthophosphate + 2 H2O (R05838, EC 2.6.99.2). Catalysed by pyridoxine 5-phosphate synthase: B0X70_17175.
Step 7: Pyridoxine phosphate => Pyridoxal phosphate. Pyridoxine phosphate + Oxygen <=> Hydrogen peroxide + Pyridoxal phosphate (R00278, EC 1.4.3.5). Catalysed by pyridoxamine 5'-phosphate oxidase: B0X70_13185.

De novo pyrimidine biosynthesis, glutamine (+ PRPP) => UMP (module M00051, complete in this genome)
Step 1: L-Glutamine => Carbamoyl phosphate. 2 ATP + L-Glutamine + HCO3- + H2O <=> 2 ADP + Orthophosphate + L-Glutamate + Carbamoyl phosphate (R00575, EC 6.3.5.5). Catalysed by carbamoyl-phosphate synthase large subunit: carB (B0X70_03495); carbamoyl-phosphate synthase small subunit: B0X70_03490.
